A KEGG organism pathway
Organism: Gordonia pseudamarae (Prokaryotes > Bacteria > Actinomycetota > Gordonia) (part 7 of 8)
Derived from the reference map by orthology, which does not show that the pathway is active here.

## Further reactions
  3',5'-Cyclic AMP <=> AMP. 3',5'-Cyclic AMP + H2O <=> AMP (R00191, EC 3.1.4.53). Catalysed by 3',5'-cyclic-AMP phosphodiesterase: GII33_01290.
  dATP <=> dADP. dATP + Pyruvate <=> dADP + Phosphoenolpyruvate (R01138, EC 2.7.1.40). Catalysed by pyruvate kinase: pyk.
  dADP <=> dAMP. ATP + dAMP <=> ADP + dADP (R01547, EC 2.7.4.3). Catalysed by adenylate kinase: GII33_17060.
  Deoxyadenosine <=> Deoxyinosine. Deoxyadenosine + H2O <=> Deoxyinosine + Ammonia (R02556, EC 3.5.4.4). Catalysed by adenosine deaminase: GII33_07240.
  Deoxyadenosine <=> Adenine. Deoxyadenosine + Orthophosphate <=> Adenine + 2-Deoxy-D-ribose 1-phosphate (R02557, EC 2.4.2.1). Catalysed by purine-nucleoside phosphorylase: deoD.
  Dimethyl sulfone <=> Methanesulfonic acid. Dimethyl sulfone + 2 Reduced FMN + 2 Oxygen <=> Methanesulfonic acid + Formaldehyde + 2 FMN + 2 H2O (R10203, EC 1.14.14.35). Catalysed by dimethylsulfone monooxygenase: sfnG (GII33_20400).
  Methanesulfonic acid <=> Sulfite. Methanesulfonic acid + Reduced FMN + Oxygen <=> FMN + Sulfite + H2O + Formaldehyde (R10206, EC 1.14.14.34, 1.14.14.5). Catalysed by FMN reductase: GII33_11265; alkanesulfonate monooxygenase: GII33_04840, GII33_06385, GII33_15950.
  Cob(I)yrinate a,c diamide <=> Adenosyl cobyrinate a,c diamide. Cob(I)yrinate a,c diamide + ATP <=> Adenosyl cobyrinate a,c diamide + Triphosphate (R05220, EC 2.5.1.17). Catalysed by cob(I)alamin adenosyltransferase: GII33_08030; cob(I)alamin adenosyltransferase: cobO.
  1-(5'-Phosphoribosyl)-5-amino-4-imidazolecarboxamide <=> 5-Amino-4-imidazolecarboxyamide. 1-(5'-Phosphoribosyl)-5-amino-4-imidazolecarboxamide + Diphosphate <=> 5-Amino-4-imidazolecarboxyamide + 5-Phospho-alpha-D-ribose 1-diphosphate (R04378, EC 2.4.2.7). Catalysed by adenine phosphoribosyltransferase: GII33_10485.
  Inosine <=> Hypoxanthine. Inosine + H2O <=> Hypoxanthine + D-Ribose (R01770, EC 3.2.2.1). Catalysed by purine nucleosidase: GII33_11330.
  Hypoxanthine <=> Deoxyinosine. Deoxyinosine + Orthophosphate <=> Hypoxanthine + 2-Deoxy-D-ribose 1-phosphate (R02748, EC 2.4.2.1). Catalysed by purine-nucleoside phosphorylase: deoD.
  IMP <=> Hypoxanthine. IMP + Diphosphate <=> Hypoxanthine + 5-Phospho-alpha-D-ribose 1-diphosphate (R01132, EC 2.4.2.8). Catalysed by hypoxanthine phosphoribosyltransferase: hpt.
  Dimethylallyl diphosphate <=> tRNA containing 6-isopentenyladenosine. Dimethylallyl diphosphate + tRNA adenine <=> Diphosphate + tRNA containing 6-isopentenyladenosine (R01122, EC 2.5.1.75). Catalysed by tRNA dimethylallyltransferase: miaA (GII33_09820).
  3-Methyl-2-oxobutanoic acid <=> L-Valine. L-Valine + Pyruvate <=> 3-Methyl-2-oxobutanoic acid + L-Alanine (R01215, EC 2.6.1.66). Catalysed by alanine-synthesizing transaminase: GII33_02535, GII33_16035.
  (S)-2-Methylbutanoyl-CoA <=> [Dihydrolipoyllysine-residue (2-methylpropanoyl)transferase] S-(2-methylbutanoyl)dihydrolipoyllysine. (S)-2-Methylbutanoyl-CoA + Enzyme N6-(dihydrolipoyl)lysine <=> CoA + [Dihydrolipoyllysine-residue (2-methylpropanoyl)transferase] S-(2-methylbutanoyl)dihydrolipoyllysine (R03174, EC 2.3.1.168). Catalysed by 2-oxoisovalerate dehydrogenase E2 component (dihydrolipoyl transacylase): GII33_03070.
  D-Fructose <=> D-Fructose 6-phosphate. ATP + D-Fructose <=> ADP + D-Fructose 6-phosphate (R00760, EC 2.7.1.4). Catalysed by fructokinase: GII33_05275.
  D-Fructose 1-phosphate <=> Glycerone phosphate. D-Fructose 1-phosphate <=> Glycerone phosphate + D-Glyceraldehyde (R02568, EC 4.1.2.13). Catalysed by fructose-bisphosphate aldolase, class II: fbaA.
  D-Fructose 1-phosphate <=> D-Fructose 1,6-bisphosphate. ATP + D-Fructose 1-phosphate <=> ADP + D-Fructose 1,6-bisphosphate (R13203, EC 2.7.1.56). Catalysed by 1-phosphofructokinase: GII33_09860.
  D-Fructose <=> D-Fructose 1-phosphate. Protein N(pi)-phospho-L-histidine + D-Fructose <=> Protein histidine + D-Fructose 1-phosphate (R03232, EC 2.7.1.202). Catalysed by fructose PTS system EIIBC or EIIC component: GII33_09855.
  beta-D-Glucose <=> beta-D-Glucose 6-phosphate. ATP + beta-D-Glucose <=> ADP + beta-D-Glucose 6-phosphate (R01600, EC 2.7.1.2). Catalysed by glucokinase: GII33_13505.
  beta-D-Glucose <=> beta-D-Glucose 6-phosphate. Polyphosphate + beta-D-Glucose <=> Polyphosphate + beta-D-Glucose 6-phosphate (R02187, EC 2.7.1.63). Catalysed by polyphosphate glucokinase: GII33_09985.
  CTP <=> CMP. CTP + H2O <=> CMP + Diphosphate (R00515, EC 3.6.1.9, 3.6.1.-). Catalysed by nucleoside triphosphate diphosphatase: GII33_06290; nucleoside triphosphate pyrophosphatase: GII33_07595.
  Cytidine <=> Uridine. Cytidine + H2O <=> Uridine + Ammonia (R01878, EC 3.5.4.5). Catalysed by cytidine deaminase: GII33_07230.
  CDP <=> CMP. ATP + CMP <=> ADP + CDP (R00512, EC 2.7.4.25). Catalysed by CMP/dCMP kinase: GII33_12550.
  dCTP <=> dUTP. dCTP + H2O <=> dUTP + Ammonia (R02325, EC 3.5.4.13). Catalysed by dCTP deaminase: GII33_02515.
  dUDP <=> dUMP. ATP + dUMP <=> ADP + dUDP (R02098, EC 2.7.4.9). Catalysed by dTMP kinase: GII33_16850.
  L-Serine <=> L-Cysteine. L-Serine + Hydrogen sulfide <=> L-Cysteine + H2O (R00891, EC 4.2.1.22). Catalysed by cystathionine beta-synthase: GII33_06465.
  L-Serine <=> 5,10-Methylenetetrahydromethanopterin. L-Serine + 5,6,7,8-Tetrahydromethanopterin <=> 5,10-Methylenetetrahydromethanopterin + Glycine + H2O (R09099, EC 2.1.2.1). Catalysed by glycine hydroxymethyltransferase: GII33_06595.
  Chitobiose <=> N-Acetyl-D-glucosamine. Chitobiose + H2O <=> 2 N-Acetyl-D-glucosamine (R00022, EC 3.2.1.52). Catalysed by beta-N-acetylhexosaminidase: GII33_20340.
  Uroporphyrinogen I <=> Coproporphyrinogen I. Uroporphyrinogen I <=> Coproporphyrinogen I + 4 CO2 (R04972, EC 4.1.1.37). Catalysed by uroporphyrinogen decarboxylase: hemE.
  Protoporphyrin <=> Magnesium protoporphyrin. ATP + Protoporphyrin + Magnesium cation + H2O <=> ADP + Orthophosphate + Magnesium protoporphyrin + 2 H+ (R03877, EC 6.6.1.1). Catalysed by magnesium chelatase subunit D: GII33_09450; magnesium chelatase subunit I: GII33_17915.
  Heme <=> Heme O. Heme + H2O + trans,trans-Farnesyl diphosphate <=> Heme O + Diphosphate (R07411, EC 2.5.1.141). Catalysed by heme o synthase: GII33_11665.
  Heme O <=> Heme A. Heme O + H2O + 2 Acceptor <=> Heme A + 2 Reduced acceptor (R07412, EC 1.17.99.9). Catalysed by heme a synthase: GII33_11650.
  Heme <=> Biliverdin. Heme + 6 Reduced ferredoxin + 3 Oxygen + 6 H+ <=> Biliverdin + Fe2+ + CO + 6 Oxidized ferredoxin + 3 H2O (R11579, EC 1.14.15.20). Catalysed by heme oxygenase (biliverdin-producing, ferredoxin): GII33_13715.
  Hydroxyproline <=> L-1-Pyrroline-3-hydroxy-5-carboxylate. Hydroxyproline + NAD+ <=> L-1-Pyrroline-3-hydroxy-5-carboxylate + NADH + H+ (R03291, EC 1.5.1.2). Catalysed by pyrroline-5-carboxylate reductase: proC.
  Hydroxyproline <=> L-1-Pyrroline-3-hydroxy-5-carboxylate. Hydroxyproline + NADP+ <=> L-1-Pyrroline-3-hydroxy-5-carboxylate + NADPH + H+ (R03293, EC 1.5.1.2). Catalysed by pyrroline-5-carboxylate reductase: proC.
  alpha-D-Ribose 1-phosphate <=> D-Ribose 5-phosphate (R01057, EC 5.4.2.2). Catalysed by phosphoglucomutase: GII33_16250.
  UMP <=> UTP. UTP + H2O <=> UMP + Diphosphate (R00662, EC 3.6.1.9, 3.6.1.-). Catalysed by nucleoside triphosphate diphosphatase: GII33_06290; nucleoside triphosphate pyrophosphatase: GII33_07595.
  UMP <=> Uracil. UMP + Diphosphate <=> Uracil + 5-Phospho-alpha-D-ribose 1-diphosphate (R00966, EC 2.4.2.9). Catalysed by uracil phosphoribosyltransferase: GII33_07260, GII33_12085; pyrimidine operon attenuation protein / uracil phosphoribosyltransferase: pyrR (GII33_11910).
  Thiamin diphosphate <=> Thiamin monophosphate. Thiamin diphosphate + H2O <=> Thiamin monophosphate + Orthophosphate (R00615, EC 3.6.1.-). Catalysed by ribosome biogenesis GTPase / thiamine phosphate phosphatase: rsgA.
  Thiamin diphosphate <=> Thiamin triphosphate. Thiamin diphosphate + ADP <=> Thiamin triphosphate + AMP (R11319, EC 2.7.4.3). Catalysed by adenylate kinase: GII33_17060.
  Inositol 1-phosphate <=> myo-Inositol. Inositol 1-phosphate + H2O <=> myo-Inositol + Orthophosphate (R01185, EC 3.1.3.25). Catalysed by myo-inositol-1(or 4)-monophosphatase: GII33_09990, GII33_13095.
  myo-Inositol <=> 2,4,6/3,5-Pentahydroxycyclohexanone. myo-Inositol + NAD+ <=> 2,4,6/3,5-Pentahydroxycyclohexanone + NADH + H+ (R01183, EC 1.1.1.18). Catalysed by myo-inositol 2-dehydrogenase / D-chiro-inositol 1-dehydrogenase: GII33_02360.
  1-Phosphatidyl-D-myo-inositol <=> Phosphatidyl-myo-inositol monomannoside. GDP-D-mannose + 1-Phosphatidyl-D-myo-inositol <=> GDP + Phosphatidyl-myo-inositol monomannoside (R12038, EC 2.4.1.345). Catalysed by phosphatidyl-myo-inositol alpha-mannosyltransferase: GII33_10405.
  Triacylated phosphatidyl-myo-inositol monomannoside <=> Triacylated phosphatidyl-myo-inositol dimannoside. GDP-D-mannose + Triacylated phosphatidyl-myo-inositol monomannoside <=> GDP + Triacylated phosphatidyl-myo-inositol dimannoside (R12041, EC 2.4.1.346). Catalysed by phosphatidyl-myo-inositol dimannoside synthase: GII33_13535.
  Phosphatidyl-myo-inositol monomannoside <=> Phosphatidyl-myo-inositol dimannoside. GDP-D-mannose + Phosphatidyl-myo-inositol monomannoside <=> GDP + Phosphatidyl-myo-inositol dimannoside (R12040, EC 2.4.1.346). Catalysed by phosphatidyl-myo-inositol dimannoside synthase: GII33_13535.
  Menaquinone <=> Menaquinol. Menaquinone + H+ + NADH <=> Menaquinol + NAD+ (R02964, EC 1.6.5.2). Catalysed by NAD(P)H dehydrogenase (quinone): GII33_03470.
  4-Hydroxybenzoate <=> 3,4-Dihydroxybenzoate. 4-Hydroxybenzoate + Oxygen + NADPH + H+ <=> 3,4-Dihydroxybenzoate + NADP+ + H2O (R01298, EC 1.14.13.2). Catalysed by p-hydroxybenzoate 3-monooxygenase: GII33_11535.
  2-Polyprenyl-6-methoxy-1,4-benzoquinone <=> 2-Polyprenyl-3-methyl-6-methoxy-1,4-benzoquinone. 2-Polyprenyl-6-methoxy-1,4-benzoquinone + S-Adenosyl-L-methionine <=> 2-Polyprenyl-3-methyl-6-methoxy-1,4-benzoquinone + S-Adenosyl-L-homocysteine (R08774). Catalysed by demethylmenaquinone methyltransferase / 2-methoxy-6-polyprenyl-1,4-benzoquinol methylase: GII33_18520.
  Links Ubiquinol and Ubiquinone. 2 Ubiquinol + Oxygen + 4 H+ <=> 2 Ubiquinone + 2 H2O + 4 H+ (R11325, EC 7.1.1.7). Catalysed by cytochrome bd ubiquinol oxidase subunit I: GII33_04770; cytochrome bd ubiquinol oxidase subunit II: cydB (GII33_04775).
  meso-2,6-Diaminoheptanedioate <=> UDP-N-acetylmuramoyl-L-alanyl-gamma-D-glutamyl-meso-2,6-diaminopimelate. ATP + UDP-N-acetylmuramoyl-L-alanyl-D-glutamate + meso-2,6-Diaminoheptanedioate <=> ADP + Orthophosphate + UDP-N-acetylmuramoyl-L-alanyl-gamma-D-glutamyl-meso-2,6-diaminopimelate (R02788, EC 6.3.2.13). Catalysed by UDP-N-acetylmuramoyl-L-alanyl-D-glutamate--2,6-diaminopimelate ligase: GII33_13395.
  UDP-N-acetylmuramoyl-L-alanyl-gamma-D-glutamyl-meso-2,6-diaminopimelate <=> UDP-N-acetylmuramoyl-L-alanyl-D-glutamyl-6-carboxy-L-lysyl-D-alanyl-D-alanine. ATP + UDP-N-acetylmuramoyl-L-alanyl-gamma-D-glutamyl-meso-2,6-diaminopimelate + D-Alanyl-D-alanine <=> ADP + Orthophosphate + UDP-N-acetylmuramoyl-L-alanyl-D-glutamyl-6-carboxy-L-lysyl-D-alanyl-D-alanine (R04617, EC 6.3.2.10). Catalysed by UDP-N-acetylmuramoyl-tripeptide--D-alanyl-D-alanine ligase: murF (GII33_21235).
  UDP-N-acetylmuramoyl-L-alanyl-D-glutamyl-6-carboxy-L-lysyl-D-alanyl-D-alanine <=> Undecaprenyl-diphospho-N-acetylmuramoyl-L-alanyl-D-glutamyl-meso-2,6-diaminopimeloyl-D-alanyl-D-alanine. UDP-N-acetylmuramoyl-L-alanyl-D-glutamyl-6-carboxy-L-lysyl-D-alanyl-D-alanine + di-trans,poly-cis-Undecaprenyl phosphate <=> UMP + Undecaprenyl-diphospho-N-acetylmuramoyl-L-alanyl-D-glutamyl-meso-2,6-diaminopimeloyl-D-alanyl-D-alanine (R05630, EC 2.7.8.13). Catalysed by phospho-N-acetylmuramoyl-pentapeptide-transferase: GII33_13385.
  Undecaprenyl-diphospho-N-acetylmuramoyl-L-alanyl-D-glutamyl-meso-2,6-diaminopimeloyl-D-alanyl-D-alanine <=> Undecaprenyl-diphospho-N-acetylmuramoyl-(N-acetylglucosamine)-L-alanyl-D-glutamyl-meso-2,6-diaminopimeloyl-D-alanyl-D-alanine. Undecaprenyl-diphospho-N-acetylmuramoyl-L-alanyl-D-glutamyl-meso-2,6-diaminopimeloyl-D-alanyl-D-alanine + UDP-N-acetyl-alpha-D-glucosamine <=> Undecaprenyl-diphospho-N-acetylmuramoyl-(N-acetylglucosamine)-L-alanyl-D-glutamyl-meso-2,6-diaminopimeloyl-D-alanyl-D-alanine + UDP (R05032, EC 2.4.1.227). Catalysed by UDP-N-acetylglucosamine--N-acetylmuramyl-(pentapeptide) pyrophosphoryl-undecaprenol N-acetylglucosamine transferase: murG (GII33_13370).
  UDP-glucose <=> D-Glucose 1-phosphate. UDP-glucose + H2O <=> UMP + D-Glucose 1-phosphate (R00287, EC 3.6.1.9). Catalysed by nucleoside triphosphate diphosphatase: GII33_06290.
  Sucrose <=> D-Glucose + D-Fructose. Sucrose + H2O <=> D-Fructose + D-Glucose (R00801, EC 3.2.1.20). Catalysed by alpha-glucosidase: GII33_08750.
  UDP-glucose <=> alpha,alpha'-Trehalose 6-phosphate. UDP-glucose + alpha-D-Glucose 6-phosphate <=> UDP + alpha,alpha'-Trehalose 6-phosphate (R02737, EC 2.4.1.15). Catalysed by trehalose 6-phosphate synthase: GII33_01880.
  alpha,alpha'-Trehalose 6-phosphate <=> alpha,alpha-Trehalose. alpha,alpha'-Trehalose 6-phosphate + H2O <=> alpha,alpha-Trehalose + Orthophosphate (R02778, EC 3.1.3.12). Catalysed by trehalose 6-phosphate phosphatase: otsB (GII33_01875).
  Cellobiose <=> D-Glucose. Cellobiose + H2O <=> 2 D-Glucose (R00306, EC 3.2.1.21). Catalysed by beta-glucosidase: GII33_14205; beta-glucosidase: GII33_05855.
  Cellodextrin <=> Cellobiose. Cellodextrin + (n-2) H2O <=> (n-2) D-Glucose + Cellobiose (R02887, EC 3.2.1.21). Catalysed by beta-glucosidase: GII33_14205; beta-glucosidase: GII33_05855.
  beta-D-Glucoside <=> D-Glucose. beta-D-Glucoside + H2O <=> D-Glucose + ROH (R03527, EC 3.2.1.21). Catalysed by beta-glucosidase: GII33_14205; beta-glucosidase: GII33_05855.
  D-Glucuronolactone <=> D-Glucarate. D-Glucuronolactone + NAD+ + 2 H2O <=> D-Glucarate + NADH + H+ (R02957, EC 1.2.1.3). Catalysed by aldehyde dehydrogenase (NAD+): GII33_02970, GII33_04160, GII33_04615, GII33_05865, GII33_06410, GII33_14960, GII33_17760, GII33_19065, GII33_19860, GII33_19935.
  O-Succinyl-L-homoserine <=> 2-Oxobutanoate. O-Succinyl-L-homoserine + H2O <=> 2-Oxobutanoate + Succinate + Ammonia (R00999, EC 2.5.1.48). Catalysed by cystathionine gamma-synthase: GII33_06470.
  O-Succinyl-L-homoserine <=> L-Homocysteine. O-Succinyl-L-homoserine + Hydrogen sulfide <=> L-Homocysteine + Succinate (R01288, EC 2.5.1.48, 2.5.1.-). Catalysed by cystathionine gamma-synthase: GII33_06470; O-succinylhomoserine sulfhydrylase: GII33_03615.
  Indole-3-acetaldehyde <=> Indole-3-acetate. Indole-3-acetaldehyde + NAD+ + H2O <=> Indole-3-acetate + NADH + H+ (R02678, EC 1.2.1.3). Catalysed by aldehyde dehydrogenase (NAD+): GII33_02970, GII33_04160, GII33_04615, GII33_05865, GII33_06410, GII33_14960, GII33_17760, GII33_19065, GII33_19860, GII33_19935.
  (Indol-3-yl)acetamide <=> Indole-3-acetate. (Indol-3-yl)acetamide + H2O <=> Indole-3-acetate + Ammonia (R03096, EC 3.5.1.4). Catalysed by amidase: GII33_02035.
  3-Oxoadipyl-CoA <=> 3-Oxoadipate. Succinyl-CoA + 3-Oxoadipate <=> Succinate + 3-Oxoadipyl-CoA (R02990, EC 2.8.3.6). Catalysed by 3-oxoadipate CoA-transferase, alpha subunit: GII33_02395; 3-oxoadipate CoA-transferase, beta subunit: GII33_02400.
  3,4-Dihydroxyphenylacetaldehyde <=> 3,4-Dihydroxyphenylacetate. 3,4-Dihydroxyphenylacetaldehyde + NAD+ + H2O <=> 3,4-Dihydroxyphenylacetate + NADH + H+ (R03300, EC 1.2.1.39). Catalysed by phenylacetaldehyde dehydrogenase: GII33_04055.
  3-Hydroxyanthranilate <=> Cinnavalininate. 2 3-Hydroxyanthranilate + 4 Oxygen <=> Cinnavalininate + 2 Superoxide + 2 Hydrogen peroxide + 2 H+ (R02670, EC 1.11.1.21). Catalysed by catalase-peroxidase: katG.
  Nicotinate D-ribonucleotide <=> Nicotinate. Nicotinate D-ribonucleotide + Diphosphate + ADP + Orthophosphate <=> Nicotinate + 5-Phospho-alpha-D-ribose 1-diphosphate + ATP + H2O + H+ (R01724, EC 6.3.4.21). Catalysed by nicotinate phosphoribosyltransferase: GII33_08205.
  Nicotinate <=> Nicotinamide. Nicotinamide + H2O <=> Nicotinate + Ammonia (R01268, EC 3.5.1.19). Catalysed by nicotinamidase/pyrazinamidase: GII33_08200.
  Nicotinate D-ribonucleotide <=> Deamino-NAD+. Deamino-NAD+ + H2O <=> AMP + Nicotinate D-ribonucleotide (R03004, EC 3.6.1.22, 3.6.1.9). Catalysed by NAD+ diphosphatase: nudC (GII33_16540); nucleoside triphosphate diphosphatase: GII33_06290.
  Nicotinate D-ribonucleoside <=> Nicotinate. Nicotinate D-ribonucleoside + Orthophosphate <=> Nicotinate + alpha-D-Ribose 1-phosphate + H+ (R02295, EC 2.4.2.1). Catalysed by purine-nucleoside phosphorylase: deoD.
  NAD+ <=> NADP+. ATP + NAD+ <=> ADP + NADP+ (R00104, EC 2.7.1.23). Catalysed by NAD+ kinase: GII33_12605.
  NAD+ <=> Nicotinamide. NAD+ + Histone N6-acetyl-L-lysine + H2O <=> Nicotinamide + Histone-L-lysine + O-Acetyl-ADP-ribose + H+ (R10633, EC 2.3.1.286). Catalysed by NAD-dependent protein deacetylase/lipoamidase: GII33_08365.
  NAD+ <=> Nicotinamide. NAD+ + Protein N6-acetyl-L-lysine + H2O <=> Nicotinamide + Protein lysine + O-Acetyl-ADP-ribose + H+ (R10634, EC 2.3.1.286). Catalysed by NAD-dependent protein deacetylase/lipoamidase: GII33_08365.
  NAD+ <=> NADP+. NADPH + NAD+ + H+ <=> NADP+ + NADH + H+ (R13176, EC 7.1.1.1). Catalysed by proton-translocating NAD(P)+ transhydrogenase subunit alpha: GII33_01265, GII33_01270; proton-translocating NAD(P)+ transhydrogenase subunit beta: GII33_01275.
  dGDP <=> dGTP. dGTP + Pyruvate <=> dGDP + Phosphoenolpyruvate (R01858, EC 2.7.1.40). Catalysed by pyruvate kinase: pyk.
  dGDP <=> dGMP. ATP + dGMP <=> ADP + dGDP (R02090, EC 2.7.4.8). Catalysed by guanylate kinase: GII33_11860.
  dCDP <=> dCMP. ATP + dCMP <=> ADP + dCDP (R01665, EC 2.7.4.25). Catalysed by CMP/dCMP kinase: GII33_12550.
  L-Alanine <=> D-Alanine (R00401, EC 5.1.1.1). Catalysed by alanine racemase: GII33_06775.
  L-Citrulline <=> L-Arginine. L-Arginine + H2O <=> L-Citrulline + Ammonia (R00552, EC 3.5.3.6). Catalysed by arginine deiminase: GII33_05935, GII33_06430.
  4-Guanidinobutanamide <=> 4-Guanidinobutanoate. 4-Guanidinobutanamide + H2O <=> 4-Guanidinobutanoate + Ammonia (R03180, EC 3.5.1.4). Catalysed by amidase: GII33_02035.
  Indole <=> L-Tryptophan. L-Serine + Indole <=> L-Tryptophan + H2O (R00674, EC 4.2.1.20). Catalysed by tryptophan synthase alpha chain: GII33_13055; tryptophan synthase beta chain: trpB; tryptophan synthase beta chain: GII33_00495.
  Pyridoxal phosphate <=> Pyridoxamine phosphate. Pyridoxamine phosphate + H2O + Oxygen <=> Pyridoxal phosphate + Ammonia + Hydrogen peroxide (R00277, EC 1.4.3.5). Catalysed by pyridoxamine 5'-phosphate oxidase: pdxH.
  D-Gluconic acid <=> 6-Phospho-D-gluconate. ATP + D-Gluconic acid <=> ADP + 6-Phospho-D-gluconate (R01737, EC 2.7.1.12). Catalysed by gluconokinase: GII33_02445.
  O-Phospho-L-serine <=> L-Cysteine. O-Phospho-L-serine + Hydrogen sulfide <=> L-Cysteine + Orthophosphate (R07274, EC 2.5.1.47). Catalysed by cysteine synthase: GII33_18650.
  Androstenedione <=> Androsta-1,4-diene-3,17-dione. Androstenedione + Acceptor <=> Androsta-1,4-diene-3,17-dione + Reduced acceptor (R09884, EC 1.3.99.4). Catalysed by 3-oxosteroid 1-dehydrogenase: GII33_03265, GII33_04220, GII33_04290, GII33_16000, GII33_21730.
  Androsta-1,4-diene-3,17-dione <=> 9alpha-Hydroxyandrosta-1,4-diene-3,17-dione. Androsta-1,4-diene-3,17-dione + 2 Reduced ferredoxin + 2 H+ + Oxygen <=> 9alpha-Hydroxyandrosta-1,4-diene-3,17-dione + 2 Oxidized ferredoxin + H2O (R09860, EC 1.14.15.30). Catalysed by 3-ketosteroid 9alpha-monooxygenase subunit A: GII33_03925, GII33_21770; 3-ketosteroid 9alpha-monooxygenase subunit B: GII33_04450, GII33_17530, GII33_21775.
  3-Hydroxy-9,10-secoandrosta-1,3,5(10)-triene-9,17-dione <=> 3,4-Dihydroxy-9,10-secoandrosta-1,3,5(10)-triene-9,17-dione. 3-Hydroxy-9,10-secoandrosta-1,3,5(10)-triene-9,17-dione + Reduced FMN + Oxygen <=> 3,4-Dihydroxy-9,10-secoandrosta-1,3,5(10)-triene-9,17-dione + FMN + H2O (R09819, EC 1.14.14.12). Catalysed by 3-hydroxy-9,10-secoandrosta-1,3,5(10)-triene-9,17-dione monooxygenase: GII33_03930, GII33_04200, GII33_21765; 3-hydroxy-9,10-secoandrosta-1,3,5(10)-triene-9,17-dione monooxygenase reductase component: GII33_03940.
  3,4-Dihydroxy-9,10-secoandrosta-1,3,5(10)-triene-9,17-dione <=> 3-Hydroxy-5,9,17-trioxo-4,5:9,10-disecoandrosta-1(10),2-dien-4-oate. 3,4-Dihydroxy-9,10-secoandrosta-1,3,5(10)-triene-9,17-dione + Oxygen <=> 3-Hydroxy-5,9,17-trioxo-4,5:9,10-disecoandrosta-1(10),2-dien-4-oate (R04597, EC 1.13.11.25). Catalysed by 3,4-dihydroxy-9,10-secoandrosta-1,3,5(10)-triene-9,17-dione 4,5-dioxygenase: GII33_03935, GII33_21760.
  3-Hydroxy-5,9,17-trioxo-4,5:9,10-disecoandrosta-1(10),2-dien-4-oate <=> 3-[(3aS,4S,7aS)-7a-Methyl-1,5-dioxo-octahydro-1H-inden-4-yl]propanoate. 3-Hydroxy-5,9,17-trioxo-4,5:9,10-disecoandrosta-1(10),2-dien-4-oate + H2O <=> 3-[(3aS,4S,7aS)-7a-Methyl-1,5-dioxo-octahydro-1H-inden-4-yl]propanoate + (2Z,4Z)-2-Hydroxyhexa-2,4-dienoate (R09883, EC 3.7.1.17). Catalysed by 4,5:9,10-diseco-3-hydroxy-5,9,17-trioxoandrosta-1(10),2-diene-4-oate hydrolase: GII33_04205, GII33_08475, GII33_16055.
  3-[(3aS,4S,7aS)-7a-Methyl-1,5-dioxo-octahydro-1H-inden-4-yl]propanoate <=> 3-[(3aS,4S,7aS)-7a-Methyl-1,5-dioxo-octahydro-1H-inden-4-yl]propanoyl-CoA. ATP + 3-[(3aS,4S,7aS)-7a-Methyl-1,5-dioxo-octahydro-1H-inden-4-yl]propanoate + CoA <=> AMP + Diphosphate + 3-[(3aS,4S,7aS)-7a-Methyl-1,5-dioxo-octahydro-1H-inden-4-yl]propanoyl-CoA (R10769, EC 6.2.1.41). Catalysed by HIP---CoA ligase: GII33_03785.
  Thymine <=> Thymidine. Thymidine + Orthophosphate <=> Thymine + 2-Deoxy-D-ribose 1-phosphate (R01570, EC 2.4.2.4). Catalysed by thymidine phosphorylase: GII33_07235.
  dTTP <=> dTMP. dTTP + H2O <=> dTMP + Diphosphate (R11323, EC 3.6.1.9, 3.6.1.-). Catalysed by nucleoside triphosphate diphosphatase: GII33_06290; nucleoside triphosphate pyrophosphatase: GII33_07595.
  7,8-Diaminononanoate <=> 8-Amino-7-(carboxyamino)nonanoate. 7,8-Diaminononanoate + CO2 <=> 8-Amino-7-(carboxyamino)nonanoate (R12933, EC 6.3.3.3). Catalysed by dethiobiotin synthetase: bioD.
  Pimeloyl-CoA <=> 6-Carboxyhex-2-enoyl-CoA. Pimeloyl-CoA + NAD+ <=> 6-Carboxyhex-2-enoyl-CoA + NADH + H+ (R05311, EC 1.3.1.62). Catalysed by pimeloyl-CoA dehydrogenase large subunit: GII33_02030; pimeloyl-CoA dehydrogenase small subunit: GII33_02025.
  3-Hydroxypimeloyl-CoA <=> 3-Oxopimeloyl-CoA. 3-Hydroxypimeloyl-CoA + NAD+ <=> 3-Oxopimeloyl-CoA + NADH + H+ (R05305, EC 1.1.1.35). Catalysed by 3-hydroxyacyl-CoA dehydrogenase / enoyl-CoA hydratase / 3-hydroxybutyryl-CoA epimerase: GII33_01445.
  3-Oxopimeloyl-CoA <=> Glutaryl-CoA. 3-Oxopimeloyl-CoA + CoA <=> Glutaryl-CoA + Acetyl-CoA (R05586, EC 2.3.1.16). Catalysed by acetyl-CoA acyltransferase: GII33_03800, GII33_03885, GII33_15145, GII33_04090, GII33_04105, GII33_16450, GII33_19365.
  Biotin <=> Biotinyl-5'-AMP. ATP + Biotin <=> Diphosphate + Biotinyl-5'-AMP (R01074, EC 6.3.4.15). Catalysed by BirA family transcriptional regulator, biotin operon repressor / biotin---[acetyl-CoA-carboxylase] ligase: GII33_07610.
  Biotinyl-5'-AMP <=> Holo-[carboxylase]. Biotinyl-5'-AMP + Apo-[carboxylase] <=> AMP + Holo-[carboxylase] (R05145, EC 6.3.4.15). Catalysed by BirA family transcriptional regulator, biotin operon repressor / biotin---[acetyl-CoA-carboxylase] ligase: GII33_07610.
  (S)-Allantoin <=> (R)(-)-Allantoin (R03925, EC 5.1.99.3). Catalysed by allantoin racemase: GII33_02310, GII33_17465.
  Urea <=> HCO3-. Urea + 2 H2O <=> HCO3- + 2 Ammonia (R13420, EC 3.5.1.5). Catalysed by urease subunit alpha: GII33_12285; urease subunit gamma/beta: GII33_12290.
  HCO3- <=> CO2. HCO3- + H+ <=> CO2 + H2O (R10092, EC 4.2.1.1). Catalysed by carbonic anhydrase: GII33_19025.
  ADP-glucose <=> alpha-Maltose 1-phosphate. ADP-glucose + D-Glucose 1-phosphate <=> ADP + alpha-Maltose 1-phosphate (R11530, EC 2.4.1.342). Catalysed by alpha-maltose-1-phosphate synthase: glgA (GII33_15485).
  alpha-Maltose 1-phosphate <=> Amylose. alpha-Maltose 1-phosphate + Amylose(n) <=> Orthophosphate + Amylose(n+2) (R09994, EC 2.4.99.16). Catalysed by starch synthase (maltosyl-transferring): GII33_08190.
  Maltose <=> D-Glucose. Maltose + H2O <=> 2 D-Glucose (R00028, EC 3.2.1.20). Catalysed by alpha-glucosidase: GII33_08750.
  Maltose <=> D-Glucose. Amylose + n D-Glucose <=> n Maltose (R05196, EC 2.4.1.25). Catalysed by 4-alpha-glucanotransferase: malQ.
  4a-Hydroxytetrahydrobiopterin <=> Dihydrobiopterin. 4a-Hydroxytetrahydrobiopterin <=> Dihydrobiopterin + H2O (R04734, EC 4.2.1.96). Catalysed by 4a-hydroxytetrahydrobiopterin dehydratase: GII33_02100.
  Tetrahydrobiopterin <=> 7,8-Dihydrobiopterin. Tetrahydrobiopterin + NADP+ <=> 7,8-Dihydrobiopterin + NADPH + H+ (R11765, EC 1.5.1.3). Catalysed by dihydrofolate reductase: GII33_09675.
  Naringenin <=> Naringenin 7-O-beta-D-glucoside. Naringenin 7-O-beta-D-glucoside + H2O <=> Naringenin + beta-D-Glucose (R13081, EC 3.2.1.21). Catalysed by beta-glucosidase: GII33_14205; beta-glucosidase: GII33_05855.
  (2R)-3-Sulfolactate <=> 3-Sulfopyruvate. (2R)-3-Sulfolactate + NADP+ <=> 3-Sulfopyruvate + NADPH + H+ (R07137, EC 1.1.1.338). Catalysed by (2R)-3-sulfolactate dehydrogenase (NADP+): GII33_21655.
  (S)-4-Hydroxymandelonitrile <=> Dhurrin. Dhurrin + H2O <=> (S)-4-Hydroxymandelonitrile + beta-D-Glucose (R10035, EC 3.2.1.21). Catalysed by beta-glucosidase: GII33_14205; beta-glucosidase: GII33_05855.
  Sphinganine 1-phosphate <=> Ethanolamine phosphate. Sphinganine 1-phosphate <=> Ethanolamine phosphate + Hexadecanal (R02464, EC 4.1.2.27). Catalysed by sphinganine-1-phosphate aldolase: GII33_20805.
  Reduced FMN <=> FMN. Reduced FMN + NADP+ <=> FMN + NADPH + H+ (R05706, EC 1.5.1.38). Catalysed by FMN reductase: GII33_11265.
  Formaldehyde <=> Formate. 2 Formaldehyde + H2O <=> Formate + Methanol (R00614, EC 1.2.98.1). Catalysed by formaldehyde dismutase / methanol dehydrogenase: mdo (GII33_01450), mdo (GII33_08060).
  S-(Hydroxymethyl)glutathione <=> S-Formylglutathione. S-(Hydroxymethyl)glutathione + NAD+ <=> S-Formylglutathione + NADH + H+ (R06983, EC 1.1.1.284). Catalysed by S-(hydroxymethyl)glutathione dehydrogenase / alcohol dehydrogenase: GII33_02715, GII33_14065.
  Methylamine <=> N-Methyl-L-glutamate. Methylamine + L-Glutamate <=> Ammonia + N-Methyl-L-glutamate (R01586, EC 2.1.1.21). Catalysed by methylamine---glutamate N-methyltransferase subunit A: GII33_01110; methylamine---glutamate N-methyltransferase subunit B: GII33_01115; methylamine---glutamate N-methyltransferase subunit C: GII33_01120.
  Acetone <=> Methyl acetate. Acetone + NADPH + H+ + Oxygen <=> Methyl acetate + NADP+ + H2O (R10704, EC 1.14.13.226). Catalysed by acetone monooxygenase (methyl acetate-forming): GII33_00770.
  Methyl acetate <=> Acetate. Methyl acetate + H2O <=> Acetate + Methanol (R10705, EC 3.1.1.114). Catalysed by methyl acetate hydrolase: GII33_00775.
  Molybdoenzyme molybdenum cofactor <=> Guanylyl molybdenum cofactor. Molybdoenzyme molybdenum cofactor + GTP <=> Guanylyl molybdenum cofactor + Diphosphate (R11581, EC 2.7.7.77). Catalysed by molybdenum cofactor guanylyltransferase: GII33_08865.
  5-Oxoproline <=> L-Glutamate. ATP + 5-Oxoproline + 2 H2O <=> ADP + Orthophosphate + L-Glutamate (R00251, EC 3.5.2.9). Catalysed by 5-oxoprolinase (ATP-hydrolysing) subunit A: pxpA (GII33_18950).
  Propanoate <=> Propanoyl-CoA. ATP + Propanoate + CoA <=> AMP + Diphosphate + Propanoyl-CoA (R00925, EC 6.2.1.1, 6.2.1.17). Catalysed by acetyl-CoA synthetase: GII33_06180, GII33_08545, GII33_19385, acs; propionyl-CoA synthetase: GII33_16435.
  Propanoate <=> Propanoyl phosphate. ATP + Propanoate <=> ADP + Propanoyl phosphate (R01353, EC 2.7.2.1). Catalysed by acetate kinase: GII33_02240.
  D-Tagatose 6-phosphate <=> D-Tagatose 1,6-bisphosphate. D-Tagatose 6-phosphate + ATP <=> D-Tagatose 1,6-bisphosphate + ADP (R03236, EC 2.7.1.11). Catalysed by 6-phosphofructokinase 2: GII33_21540; ATP-dependent phosphofructokinase / diphosphate-dependent phosphofructokinase: GII33_14755.
  D-Tagatose 6-phosphate <=> D-Tagatose 1,6-bisphosphate. CTP + D-Tagatose 6-phosphate <=> CDP + D-Tagatose 1,6-bisphosphate (R03237, EC 2.7.1.11). Catalysed by 6-phosphofructokinase 2: GII33_21540.
  D-Tagatose 6-phosphate <=> D-Tagatose 1,6-bisphosphate. UTP + D-Tagatose 6-phosphate <=> UDP + D-Tagatose 1,6-bisphosphate (R03238, EC 2.7.1.11). Catalysed by 6-phosphofructokinase 2: GII33_21540.
  D-Tagatose 6-phosphate <=> D-Tagatose 1,6-bisphosphate. ITP + D-Tagatose 6-phosphate <=> IDP + D-Tagatose 1,6-bisphosphate (R03239, EC 2.7.1.11). Catalysed by 6-phosphofructokinase 2: GII33_21540.
  myo-Inositol 4-phosphate <=> myo-Inositol. myo-Inositol 4-phosphate + H2O <=> myo-Inositol + Orthophosphate (R01186, EC 3.1.3.25). Catalysed by myo-inositol-1(or 4)-monophosphatase: GII33_09990, GII33_13095.
  4-Aminobutyraldehyde <=> 4-Aminobutanoate. 4-Aminobutyraldehyde + NADP+ + H2O <=> 4-Aminobutanoate + NADPH + H+ (R01986, EC 1.2.1.3). Catalysed by aldehyde dehydrogenase (NAD+): GII33_02970, GII33_04160, GII33_04615, GII33_05865, GII33_06410, GII33_14960, GII33_17760, GII33_19065, GII33_19860, GII33_19935.
  4-Aminobutyraldehyde <=> 4-Aminobutanoate. 4-Aminobutyraldehyde + NAD+ + H2O <=> 4-Aminobutanoate + NADH + H+ (R02549, EC 1.2.1.3). Catalysed by aldehyde dehydrogenase (NAD+): GII33_02970, GII33_04160, GII33_04615, GII33_05865, GII33_06410, GII33_14960, GII33_17760, GII33_19065, GII33_19860, GII33_19935.
  Putrescine <=> 4-Aminobutyraldehyde. Putrescine + Pyruvate <=> 4-Aminobutyraldehyde + L-Alanine (R08714, EC 2.6.1.113). Catalysed by putrescine---pyruvate transaminase: GII33_09895.
  3,4-Dihydroxymandelaldehyde <=> 3,4-Dihydroxyphenylethyleneglycol. 3,4-Dihydroxyphenylethyleneglycol + NAD+ <=> 3,4-Dihydroxymandelaldehyde + NADH + H+ (R04880, EC 1.1.1.1). Catalysed by S-(hydroxymethyl)glutathione dehydrogenase / alcohol dehydrogenase: GII33_02715, GII33_14065; alcohol dehydrogenase, propanol-preferring: GII33_00900.
  N-Methylhydantoin <=> N-Carbamoylsarcosine. ATP + N-Methylhydantoin + 2 H2O <=> ADP + Orthophosphate + N-Carbamoylsarcosine (R03187, EC 3.5.2.14). Catalysed by N-methylhydantoinase A: GII33_02480.

This pathway is Metabolic pathways - Gordonia pseudamarae.
KEGG pathway gpd01100
